AGORA2 Lysinibacillus fusiformis ZB2: Fatty acid synthesis
Organism: Lysinibacillus fusiformis ZB2
124 reactions and 32 genes.
Reactions are grouped by the subsystem they have in other AGORA2 strains.

1. 3-oxoacyl-[acyl-carrier-protein] synthase (n-C12:1), EC 2.3.1.41
   cis-dec-3-enoyl-[acyl-carrier protein] (n-C10:1) + H+ + Malonyl-[acyl-carrier protein] → 3-oxo-cis-dodec-5-enoyl-[acyl-carrier protein] + acyl carrier protein + CO2  (cytoplasm)

2. 3-oxoacyl-[acyl-carrier-protein] synthase (n-C16:1), EC 2.3.1.41
   H+ + Malonyl-[acyl-carrier protein] + cis-tetradec-7-enoyl-[acyl-carrier protein] (n-C14:1) → 3-oxo-cis-palm-9-eoyl-[acyl-carrier protein] + acyl carrier protein + CO2  (cytoplasm)

3. 3-oxoacyl-[acyl-carrier-protein] synthase (n-C18:1), EC 2.3.1.41
   H+ + cis-hexadec-9-enoyl-[acyl-carrier protein] (n-C16:1) + Malonyl-[acyl-carrier protein] → 3-oxo-cis-vacc-11-enoyl-[acyl-carrier protein] + acyl carrier protein + CO2  (cytoplasm)

4. 2-methylpropionyl-ACPmalonyl-[acyl-carrier-protein] C-acyltransferase (decarboxylating), EC 2.3.1.41
   2-methylpropionyl-ACP,isobutyryl-ACP + H+ + Malonyl-[acyl-carrier protein] → 4-methyl-3-oxo-pentanoyl-ACP + acyl carrier protein + CO2  (cytoplasm)
   Genes: (g.25748.CDS.2708 or g.25748.CDS.3997) and (g.25748.CDS.4059 or g.25748.CDS.2557)

5. 4-methyl-3-oxo-pentanoyl-ACPNADP+ oxidoreductase, EC 1.1.1.100
   4-methyl-3-oxo-pentanoyl-ACP + H+ + NADPH ⇌ 4-methyl-3-hydroxy-pentanoyl-ACP + NADP+  (cytoplasm)
   Genes: g.25748.CDS.4037 or g.25748.CDS.1890 or g.25748.CDS.3572 or g.25748.CDS.95 or g.25748.CDS.1567 or g.25748.CDS.2510 or g.25748.CDS.626 or g.25748.CDS.768 or g.25748.CDS.219 or g.25748.CDS.846 or g.25748.CDS.3184 or g.25748.CDS.1081

6. 3-methylbutanoyl-ACPmalonyl-[acyl-carrier-protein] C-acyltransferase (decarboxylating), EC 2.3.1.41
   3-methylbutanoyl-ACP,isovaleryl-ACP + H+ + Malonyl-[acyl-carrier protein] → 5-methyl-3-oxo-hexanoyl-ACP + acyl carrier protein + CO2  (cytoplasm)
   Genes: (g.25748.CDS.4059 or g.25748.CDS.2557) and (g.25748.CDS.2708 or g.25748.CDS.3997)

7. 5-methyl-3-oxo-hexanoyl-ACPNADP+ oxidoreductase, EC 1.1.1.100
   5-methyl-3-oxo-hexanoyl-ACP + H+ + NADPH ⇌ 5-methyl-3-hydroxy-hexanoyl-ACP + NADP+  (cytoplasm)
   Genes: g.25748.CDS.95 or g.25748.CDS.3572 or g.25748.CDS.1567 or g.25748.CDS.1890 or g.25748.CDS.4037 or g.25748.CDS.2510 or g.25748.CDS.626 or g.25748.CDS.768 or g.25748.CDS.846 or g.25748.CDS.219 or g.25748.CDS.3184 or g.25748.CDS.1081

8. 5-methyl-3-hydroxy-hexanoyl-ACP hydro-lyase, EC 4.2.1.59
   5-methyl-3-hydroxy-hexanoyl-ACP → 5-methyl-trans-hex-2-enoyl-ACP + H2O  (cytoplasm)

9. 5-methyl-trans-hex-2-enoyl-ACPNAD+ oxidoreductase (A-specific), EC 1.3.1.9
   5-methyl-trans-hex-2-enoyl-ACP + H+ + NADH → 5-methyl-hexanoyl-ACP + NAD+  (cytoplasm)
   Genes: g.25748.CDS.1424

10. 5-methyl-hexanoyl-ACPmalonyl-[acyl-carrier-protein] C-acyltransferase (decarboxylating), EC 2.3.1.41
   5-methyl-hexanoyl-ACP + H+ + Malonyl-[acyl-carrier protein] → 7-methyl-3-oxo-octanoyl-ACP + acyl carrier protein + CO2  (cytoplasm)
   Genes: (g.25748.CDS.2557 or g.25748.CDS.4059) and (g.25748.CDS.3997 or g.25748.CDS.2708)

11. 7-methyl-3-oxo-octanoyl-ACPNADP+ oxidoreductase, EC 1.1.1.100
   7-methyl-3-oxo-octanoyl-ACP + H+ + NADPH ⇌ 7-methyl-3-hydroxy-octanoyl-ACP + NADP+  (cytoplasm)
   Genes: g.25748.CDS.219 or g.25748.CDS.846 or g.25748.CDS.626 or g.25748.CDS.2510 or g.25748.CDS.768 or g.25748.CDS.1890 or g.25748.CDS.4037 or g.25748.CDS.95 or g.25748.CDS.3572 or g.25748.CDS.1567 or g.25748.CDS.1081 or g.25748.CDS.3184

12. 7-methyl-3-hydroxy-octanoyl-ACP hydro-lyase, EC 4.2.1.59
   7-methyl-3-hydroxy-octanoyl-ACP → 7-methyl-trans-oct-2-enoyl-ACP + H2O  (cytoplasm)

13. 7-methyl-trans-oct-2-enoyl-ACPNAD+ oxidoreductase (A-specific), EC 1.3.1.9
   7-methyl-trans-oct-2-enoyl-ACP + H+ + NADH → 7-methyl-octanoyl-ACP + NAD+  (cytoplasm)
   Genes: g.25748.CDS.1424

14. 7-methyl-octanoyl-ACPmalonyl-[acyl-carrier-protein] C-acyltransferase (decarboxylating), EC 2.3.1.41
   7-methyl-octanoyl-ACP + H+ + Malonyl-[acyl-carrier protein] → 9-methyl-3-oxo-decanoyl-ACP + acyl carrier protein + CO2  (cytoplasm)
   Genes: (g.25748.CDS.3997 or g.25748.CDS.2708) and (g.25748.CDS.4059 or g.25748.CDS.2557)

15. 9-methyl-3-oxo-decanoyl-ACPNADP+ oxidoreductase, EC 1.1.1.100
   9-methyl-3-oxo-decanoyl-ACP + H+ + NADPH ⇌ 9-methyl-3-hydroxy-decanoyl-ACP + NADP+  (cytoplasm)
   Genes: g.25748.CDS.846 or g.25748.CDS.219 or g.25748.CDS.1567 or g.25748.CDS.95 or g.25748.CDS.3572 or g.25748.CDS.4037 or g.25748.CDS.1890 or g.25748.CDS.768 or g.25748.CDS.2510 or g.25748.CDS.626 or g.25748.CDS.1081 or g.25748.CDS.3184

16. 9-methyl-3-hydroxy-decanoyl-ACP hydro-lyase, EC 4.2.1.59
   9-methyl-3-hydroxy-decanoyl-ACP → 9-methyl-trans-dec-2-enoyl-ACP + H2O  (cytoplasm)

17. 9-methyl-trans-dec-2-enoyl-ACPNAD+ oxidoreductase (A-specific), EC 1.3.1.9
   9-methyl-trans-dec-2-enoyl-ACP + H+ + NADH → 9-methyl-decanoyl-ACP + NAD+  (cytoplasm)
   Genes: g.25748.CDS.1424

18. 9-methyl-decanoyl-ACPmalonyl-[acyl-carrier-protein] C-acyltransferase (decarboxylating), EC 2.3.1.41
   9-methyl-decanoyl-ACP + H+ + Malonyl-[acyl-carrier protein] → 11-methyl-3-oxo-dodecanoyl-ACP + acyl carrier protein + CO2  (cytoplasm)
   Genes: (g.25748.CDS.3997 or g.25748.CDS.2708) and (g.25748.CDS.2557 or g.25748.CDS.4059)

19. 11-methyl-3-oxo-dodecanoyl-ACPNADP+ oxidoreductase, EC 1.1.1.100
   11-methyl-3-oxo-dodecanoyl-ACP + H+ + NADPH ⇌ 11-methyl-3-hydroxy-dodecanoyl-ACP + NADP+  (cytoplasm)
   Genes: g.25748.CDS.2510 or g.25748.CDS.768 or g.25748.CDS.626 or g.25748.CDS.4037 or g.25748.CDS.1890 or g.25748.CDS.95 or g.25748.CDS.3572 or g.25748.CDS.1567 or g.25748.CDS.219 or g.25748.CDS.846 or g.25748.CDS.3184 or g.25748.CDS.1081

20. 11-methyl-3-hydroxy-dodecanoyl-ACP hydro-lyase, EC 4.2.1.59
   11-methyl-3-hydroxy-dodecanoyl-ACP → 11-methyl-trans-dodec-2-enoyl-ACP + H2O  (cytoplasm)

21. 11-methyl-trans-dodec-2-enoyl-ACPNAD+ oxidoreductase (A-specific), EC 1.3.1.9
   11-methyl-trans-dodec-2-enoyl-ACP + H+ + NADH → 11-methyl-dodecanoyl-ACP + NAD+  (cytoplasm)
   Genes: g.25748.CDS.1424

22. 11-methyl-dodecanoyl-ACPmalonyl-[acyl-carrier-protein] C-acyltransferase (decarboxylating), EC 2.3.1.41
   11-methyl-dodecanoyl-ACP + H+ + Malonyl-[acyl-carrier protein] → 13-methyl-3-oxo-tetra-decanoyl-ACP + acyl carrier protein + CO2  (cytoplasm)
   Genes: (g.25748.CDS.3997 or g.25748.CDS.2708) and (g.25748.CDS.4059 or g.25748.CDS.2557)

23. 13-methyl-3-oxo-tetra-decanoyl-ACPNADP+ oxidoreductase, EC 1.1.1.100
   13-methyl-3-oxo-tetra-decanoyl-ACP + H+ + NADPH ⇌ 13-methyl-3-hydroxy-tetra-decanoyl-ACP + NADP+  (cytoplasm)
   Genes: g.25748.CDS.3184 or g.25748.CDS.1081 or g.25748.CDS.768 or g.25748.CDS.2510 or g.25748.CDS.626 or g.25748.CDS.1890 or g.25748.CDS.4037 or g.25748.CDS.1567 or g.25748.CDS.95 or g.25748.CDS.3572 or g.25748.CDS.219 or g.25748.CDS.846

24. 13-methyl-3-hydroxy-tetra-decanoyl-ACP hydro-lyase, EC 4.2.1.59
   13-methyl-3-hydroxy-tetra-decanoyl-ACP → 13-methyl-trans-tetra-dec-2-enoyl-ACP + H2O  (cytoplasm)

25. 13-methyl-trans-tetra-dec-2-enoyl-ACPNAD+ oxidoreductase (A-specific), EC 1.3.1.9
   13-methyl-trans-tetra-dec-2-enoyl-ACP + H+ + NADH → 13-methyl-tetra-decanoyl-ACP + NAD+  (cytoplasm)
   Genes: g.25748.CDS.1424

26. 13-methyl-tetra-decanoyl-ACPmalonyl-[acyl-carrier-protein] C-acyltransferase (decarboxylating), EC 2.3.1.41
   13-methyl-tetra-decanoyl-ACP + H+ + Malonyl-[acyl-carrier protein] → 15-methyl-3-oxo-hexa-decanoyl-ACP + acyl carrier protein + CO2  (cytoplasm)
   Genes: (g.25748.CDS.2708 or g.25748.CDS.3997) and (g.25748.CDS.4059 or g.25748.CDS.2557)

27. 15-methyl-3-oxo-hexa-decanoyl-ACPNADP+ oxidoreductase, EC 1.1.1.100
   15-methyl-3-oxo-hexa-decanoyl-ACP + H+ + NADPH ⇌ 15-methyl-3-hydroxy-hexa-decanoyl-ACP + NADP+  (cytoplasm)
   Genes: g.25748.CDS.1890 or g.25748.CDS.4037 or g.25748.CDS.95 or g.25748.CDS.3572 or g.25748.CDS.1567 or g.25748.CDS.2510 or g.25748.CDS.626 or g.25748.CDS.768 or g.25748.CDS.219 or g.25748.CDS.846 or g.25748.CDS.3184 or g.25748.CDS.1081

28. 15-methyl-3-hydroxy-hexa-decanoyl-ACP hydro-lyase, EC 4.2.1.59
   15-methyl-3-hydroxy-hexa-decanoyl-ACP → 15-methyl-trans-hexa-dec-2-enoyl-ACP + H2O  (cytoplasm)

29. 15-methyl-trans-hexa-dec-2-enoyl-ACPNAD+ oxidoreductase (A-specific), EC 1.3.1.9
   15-methyl-trans-hexa-dec-2-enoyl-ACP + H+ + NADH → 15-methyl-hexa-decanoyl-ACP + NAD+  (cytoplasm)
   Genes: g.25748.CDS.1424

30. 4-methyl-3-oxo-hexanoyl-ACPmalonyl-[acyl-carrier-protein] C-acyltransferase (decarboxylating), EC 2.3.1.41
   2-methylbutanoyl-ACP,2-methylbutyryl-ACP + H+ + Malonyl-[acyl-carrier protein] → 4-methyl-3-oxo-hexanoyl-ACP + acyl carrier protein + CO2  (cytoplasm)
   Genes: (g.25748.CDS.2708 or g.25748.CDS.3997) and (g.25748.CDS.2557 or g.25748.CDS.4059)

31. 4-methyl-3-oxo-hexanoyl-ACPNADP+ oxidoreductase, EC 1.1.1.100
   4-methyl-3-oxo-hexanoyl-ACP + H+ + NADPH ⇌ 4-methyl-3-hydroxy-hexanoyl-ACP + NADP+  (cytoplasm)
   Genes: g.25748.CDS.219 or g.25748.CDS.846 or g.25748.CDS.1890 or g.25748.CDS.4037 or g.25748.CDS.95 or g.25748.CDS.3572 or g.25748.CDS.1567 or g.25748.CDS.768 or g.25748.CDS.2510 or g.25748.CDS.626 or g.25748.CDS.1081 or g.25748.CDS.3184

32. 4-methyl-3-hydroxy-hexanoyl-ACP hydro-lyase, EC 4.2.1.59
   4-methyl-3-hydroxy-hexanoyl-ACP → 4-methyl-trans-hex-2-enoyl-ACP + H2O  (cytoplasm)

33. 4-methyl-trans-hex-2-enoyl-ACPNAD+ oxidoreductase (A-specific), EC 1.3.1.9
   4-methyl-trans-hex-2-enoyl-ACP + H+ + NADH → 4-methyl-hexanoyl-ACP + NAD+  (cytoplasm)
   Genes: g.25748.CDS.1424

34. 4-methyl-hexanoyl-ACPmalonyl-[acyl-carrier-protein] C-acyltransferase (decarboxylating), EC 2.3.1.41
   4-methyl-hexanoyl-ACP + H+ + Malonyl-[acyl-carrier protein] → 6-methyl-3-oxo-octanoyl-ACP + acyl carrier protein + CO2  (cytoplasm)
   Genes: (g.25748.CDS.2557 or g.25748.CDS.4059) and (g.25748.CDS.3997 or g.25748.CDS.2708)

35. 6-methyl-3-oxo-octanoyl-ACPNADP+ oxidoreductase, EC 1.1.1.100
   6-methyl-3-oxo-octanoyl-ACP + H+ + NADPH ⇌ 6-methyl-3-hydroxy-octanoyl-ACP + NADP+  (cytoplasm)
   Genes: g.25748.CDS.3184 or g.25748.CDS.1081 or g.25748.CDS.626 or g.25748.CDS.2510 or g.25748.CDS.768 or g.25748.CDS.4037 or g.25748.CDS.1890 or g.25748.CDS.1567 or g.25748.CDS.95 or g.25748.CDS.3572 or g.25748.CDS.219 or g.25748.CDS.846

36. 6-methyl-3-hydroxy-octanoyl-ACP hydro-lyase, EC 4.2.1.59
   6-methyl-3-hydroxy-octanoyl-ACP → 6-methyl-trans-oct-2-enoyl-ACP + H2O  (cytoplasm)

37. 6-methyl-trans-oct-2-enoyl-ACPNAD+ oxidoreductase (A-specific), EC 1.3.1.9
   6-methyl-trans-oct-2-enoyl-ACP + H+ + NADH → 6-methyl-octanoyl-ACP + NAD+  (cytoplasm)
   Genes: g.25748.CDS.1424

38. 6-methyl-octanoyl-ACPmalonyl-[acyl-carrier-protein] C-acyltransferase (decarboxylating), EC 2.3.1.41
   6-methyl-octanoyl-ACP + H+ + Malonyl-[acyl-carrier protein] → 8-methyl-3-oxo-decanoyl-ACP + acyl carrier protein + CO2  (cytoplasm)
   Genes: (g.25748.CDS.2708 or g.25748.CDS.3997) and (g.25748.CDS.4059 or g.25748.CDS.2557)

39. 8-methyl-3-oxo-decanoyl-ACPNADP+ oxidoreductase, EC 1.1.1.100
   8-methyl-3-oxo-decanoyl-ACP + H+ + NADPH ⇌ 8-methyl-3-hydroxy-decanoyl-ACP + NADP+  (cytoplasm)
   Genes: g.25748.CDS.3184 or g.25748.CDS.1081 or g.25748.CDS.1890 or g.25748.CDS.4037 or g.25748.CDS.95 or g.25748.CDS.3572 or g.25748.CDS.1567 or g.25748.CDS.2510 or g.25748.CDS.768 or g.25748.CDS.626 or g.25748.CDS.219 or g.25748.CDS.846

40. 8-methyl-3-hydroxy-decanoyl-ACP hydro-lyase, EC 4.2.1.59
   8-methyl-3-hydroxy-decanoyl-ACP → 8-methyl-trans-dec-2-enoyl-ACP + H2O  (cytoplasm)

41. 8-methyl-trans-dec-2-enoyl-ACPNAD+ oxidoreductase (A-specific), EC 1.3.1.9
   8-methyl-trans-dec-2-enoyl-ACP + H+ + NADH → 8-methyl-decanoyl-ACP + NAD+  (cytoplasm)
   Genes: g.25748.CDS.1424

42. 8-methyl-decanoyl-ACPmalonyl-[acyl-carrier-protein] C-acyltransferase (decarboxylating), EC 2.3.1.41
   8-methyl-decanoyl-ACP + H+ + Malonyl-[acyl-carrier protein] → 10-methyl-3-oxo-dodecanoyl-ACP + acyl carrier protein + CO2  (cytoplasm)
   Genes: (g.25748.CDS.4059 or g.25748.CDS.2557) and (g.25748.CDS.2708 or g.25748.CDS.3997)

43. 10-methyl-3-oxo-dodecanoyl-ACPNADP+ oxidoreductase, EC 1.1.1.100
   10-methyl-3-oxo-dodecanoyl-ACP + H+ + NADPH ⇌ 10-methyl-3-hydroxy-dodecanoyl-ACP + NADP+  (cytoplasm)
   Genes: g.25748.CDS.3184 or g.25748.CDS.1081 or g.25748.CDS.626 or g.25748.CDS.2510 or g.25748.CDS.768 or g.25748.CDS.95 or g.25748.CDS.3572 or g.25748.CDS.1567 or g.25748.CDS.1890 or g.25748.CDS.4037 or g.25748.CDS.846 or g.25748.CDS.219

44. 10-methyl-3-hydroxy-dodecanoyl-ACP hydro-lyase, EC 4.2.1.59
   10-methyl-3-hydroxy-dodecanoyl-ACP → 10-methyl-trans-dodec-2-enoyl-ACP + H2O  (cytoplasm)

45. 10-methyl-trans-dodec-2-enoyl-ACPNAD+ oxidoreductase (A-specific), EC 1.3.1.9
   10-methyl-trans-dodec-2-enoyl-ACP + H+ + NADH → 10-methyl-dodecanoyl-ACP + NAD+  (cytoplasm)
   Genes: g.25748.CDS.1424

46. 10-methyl-dodecanoyl-ACPmalonyl-[acyl-carrier-protein] C-acyltransferase (decarboxylating), EC 2.3.1.41
   10-methyl-dodecanoyl-ACP + H+ + Malonyl-[acyl-carrier protein] → 12-methyl-3-oxo-tetra-decanoyl-ACP + acyl carrier protein + CO2  (cytoplasm)
   Genes: (g.25748.CDS.2557 or g.25748.CDS.4059) and (g.25748.CDS.2708 or g.25748.CDS.3997)

47. 12-methyl-3-oxo-tetra-decanoyl-ACPNADP+ oxidoreductase, EC 1.1.1.100
   12-methyl-3-oxo-tetra-decanoyl-ACP + H+ + NADPH ⇌ 12-methyl-3-hydroxy-tetra-decanoyl-ACP + NADP+  (cytoplasm)
   Genes: g.25748.CDS.2510 or g.25748.CDS.768 or g.25748.CDS.626 or g.25748.CDS.3572 or g.25748.CDS.95 or g.25748.CDS.1567 or g.25748.CDS.4037 or g.25748.CDS.1890 or g.25748.CDS.846 or g.25748.CDS.219 or g.25748.CDS.3184 or g.25748.CDS.1081

48. 12-methyl-3-hydroxy-tetra-decanoyl-ACP hydro-lyase, EC 4.2.1.59
   12-methyl-3-hydroxy-tetra-decanoyl-ACP → 12-methyl-trans-tetra-dec-2-enoyl-ACP + H2O  (cytoplasm)

49. 12-methyl-trans-tetra-dec-2-enoyl-ACPNAD+ oxidoreductase (A-specific), EC 1.3.1.9
   12-methyl-trans-tetra-dec-2-enoyl-ACP + H+ + NADH → 12-methyl-tetra-decanoyl-ACP + NAD+  (cytoplasm)
   Genes: g.25748.CDS.1424

50. 12-methyl-tetra-decanoyl-ACPmalonyl-[acyl-carrier-protein] C-acyltransferase (decarboxylating), EC 2.3.1.41
   12-methyl-tetra-decanoyl-ACP + H+ + Malonyl-[acyl-carrier protein] → 14-methyl-3-oxo-hexa-decanoyl-ACP + acyl carrier protein + CO2  (cytoplasm)
   Genes: (g.25748.CDS.4059 or g.25748.CDS.2557) and (g.25748.CDS.3997 or g.25748.CDS.2708)

51. 14-methyl-3-oxo-hexa-decanoyl-ACPNADP+ oxidoreductase, EC 1.1.1.100
   14-methyl-3-oxo-hexa-decanoyl-ACP + H+ + NADPH ⇌ 14-methyl-3-hydroxy-hexa-decanoyl-ACP + NADP+  (cytoplasm)
   Genes: g.25748.CDS.3572 or g.25748.CDS.95 or g.25748.CDS.1567 or g.25748.CDS.1890 or g.25748.CDS.4037 or g.25748.CDS.2510 or g.25748.CDS.626 or g.25748.CDS.768 or g.25748.CDS.846 or g.25748.CDS.219 or g.25748.CDS.3184 or g.25748.CDS.1081

52. 14-methyl-3-hydroxy-hexa-decanoyl-ACP hydro-lyase, EC 4.2.1.59
   14-methyl-3-hydroxy-hexa-decanoyl-ACP → 14-methyl-trans-hexa-dec-2-enoyl-ACP + H2O  (cytoplasm)

53. 14-methyl-trans-hexa-dec-2-enoyl-ACPNAD+ oxidoreductase (A-specific), EC 1.3.1.9
   14-methyl-trans-hexa-dec-2-enoyl-ACP + H+ + NADH → 14-methyl-hexa-decanoyl-ACP + NAD+  (cytoplasm)
   Genes: g.25748.CDS.1424

54. enoyl-[acyl-carrier-protein] reductase (NADH) (n-C10:0), EC 1.3.1.9
   H+ + NADH + trans-Dec-2-enoyl-[acyl-carrier protein] → Decanoyl-ACP (n-C10:0ACP) + NAD+  (cytoplasm)
   Genes: g.25748.CDS.1424

55. 3-oxoacyl-[acyl-carrier-protein] synthase (n-C12:0), EC 2.3.1.41
   Decanoyl-ACP (n-C10:0ACP) + H+ + Malonyl-[acyl-carrier protein] → 3-Oxododecanoyl-[acyl-carrier protein] + acyl carrier protein + CO2  (cytoplasm)
   Genes: (g.25748.CDS.2708 or g.25748.CDS.3997) and (g.25748.CDS.4059 or g.25748.CDS.2557)

56. 3-oxoacyl-[acyl-carrier-protein] reductase (n-C12:0), EC 1.1.1.100
   3-Oxododecanoyl-[acyl-carrier protein] + H+ + NADPH ⇌ (R)-3-Hydroxydodecanoyl-[acyl-carrier protein] + NADP+  (cytoplasm)
   Genes: g.25748.CDS.3184 or g.25748.CDS.1081 or g.25748.CDS.2510 or g.25748.CDS.626 or g.25748.CDS.768 or g.25748.CDS.95 or g.25748.CDS.1567 or g.25748.CDS.3572 or g.25748.CDS.4037 or g.25748.CDS.1890 or g.25748.CDS.846 or g.25748.CDS.219

57. 10-methyl-trans-undec-2-enoyl-ACPNAD+ oxidoreductase (A-specific), EC 1.3.1.9
   10-methyl-trans-undec-2-enoyl-ACP + H+ + NADH → 10-methyl-undecanoyl-ACP + NAD+  (cytoplasm)
   Genes: g.25748.CDS.1424

58. 10-methyl-undecanoyl-ACPmalonyl-[acyl-carrier-protein] C-acyltransferase (decarboxylating), EC 2.3.1.41
   10-methyl-undecanoyl-ACP + H+ + Malonyl-[acyl-carrier protein] → 12-methyl-3-oxo-tridecanoyl-ACP + acyl carrier protein + CO2  (cytoplasm)
   Genes: (g.25748.CDS.2708 or g.25748.CDS.3997) and (g.25748.CDS.2557 or g.25748.CDS.4059)

59. 12-methyl-3-oxo-tridecanoyl-ACPNADP+ oxidoreductase, EC 1.1.1.100
   12-methyl-3-oxo-tridecanoyl-ACP + H+ + NADPH ⇌ 12-methyl-3-hydroxy-tridecanoyl-ACP + NADP+  (cytoplasm)
   Genes: g.25748.CDS.1081 or g.25748.CDS.3184 or g.25748.CDS.219 or g.25748.CDS.846 or g.25748.CDS.4037 or g.25748.CDS.1890 or g.25748.CDS.3572 or g.25748.CDS.95 or g.25748.CDS.1567 or g.25748.CDS.2510 or g.25748.CDS.768 or g.25748.CDS.626

60. enoyl-[acyl-carrier-protein] reductase (NADH) (n-C12:0), EC 1.3.1.9
   H+ + NADH + trans-Dodec-2-enoyl-[acyl-carrier protein] → Dodecanoyl-ACP (n-C12:0ACP) + NAD+  (cytoplasm)
   Genes: g.25748.CDS.1424

61. 3-oxoacyl-[acyl-carrier-protein] synthase (n-C14:0), EC 2.3.1.41
   Dodecanoyl-ACP (n-C12:0ACP) + H+ + Malonyl-[acyl-carrier protein] → 3-Oxotetradecanoyl-[acyl-carrier protein] + acyl carrier protein + CO2  (cytoplasm)
   Genes: (g.25748.CDS.2557 or g.25748.CDS.4059) and (g.25748.CDS.3997 or g.25748.CDS.2708)

62. 3-oxoacyl-[acyl-carrier-protein] reductase (n-C14:0), EC 1.1.1.100
   3-Oxotetradecanoyl-[acyl-carrier protein] + H+ + NADPH ⇌ (R)-3-Hydroxytetradecanoyl-[acyl-carrier protein] + NADP+  (cytoplasm)
   Genes: g.25748.CDS.3572 or g.25748.CDS.95 or g.25748.CDS.1567 or g.25748.CDS.4037 or g.25748.CDS.1890 or g.25748.CDS.2510 or g.25748.CDS.626 or g.25748.CDS.768 or g.25748.CDS.846 or g.25748.CDS.219 or g.25748.CDS.3184 or g.25748.CDS.1081

63. enoyl-[acyl-carrier-protein] reductase (NADH) (n-C12:1), EC 1.3.1.9
   H+ + NADH + trans-3-cis-5-dodecenoyl-[acyl-carrier protein] → cis-dodec-5-enoyl-[acyl-carrier protein] (n-C12:1) + NAD+  (cytoplasm)

64. 3-oxoacyl-[acyl-carrier-protein] synthase (n-C14:1), EC 2.3.1.41
   cis-dodec-5-enoyl-[acyl-carrier protein] (n-C12:1) + H+ + Malonyl-[acyl-carrier protein] → 3-oxo-cis-myristol-7-eoyl-[acyl-carrier protein] + acyl carrier protein + CO2  (cytoplasm)

65. 12-methyl-trans-tridec-2-enoyl-ACPNAD+ oxidoreductase (A-specific), EC 1.3.1.9
   12-methyl-trans-tridec-2-enoyl-ACP + H+ + NADH → 12-methyl-tridecanoyl-ACP + NAD+  (cytoplasm)
   Genes: g.25748.CDS.1424

66. 12-methyl-tridecanoyl-ACPmalonyl-[acyl-carrier-protein] C-acyltransferase (decarboxylating), EC 2.3.1.41
   12-methyl-tridecanoyl-ACP + H+ + Malonyl-[acyl-carrier protein] → 14-methyl-3-oxo-pentadecanoyl-ACP + acyl carrier protein + CO2  (cytoplasm)
   Genes: (g.25748.CDS.4059 or g.25748.CDS.2557) and (g.25748.CDS.3997 or g.25748.CDS.2708)

67. 14-methyl-3-oxo-pentadecanoyl-ACPNADP+ oxidoreductase, EC 1.1.1.100
   14-methyl-3-oxo-pentadecanoyl-ACP + H+ + NADPH ⇌ 14-methyl-3-hydroxy-pentadecanoyl-ACP + NADP+  (cytoplasm)
   Genes: g.25748.CDS.1081 or g.25748.CDS.3184 or g.25748.CDS.846 or g.25748.CDS.219 or g.25748.CDS.626 or g.25748.CDS.2510 or g.25748.CDS.768 or g.25748.CDS.95 or g.25748.CDS.3572 or g.25748.CDS.1567 or g.25748.CDS.1890 or g.25748.CDS.4037

68. enoyl-[acyl-carrier-protein] reductase (NADH) (n-C14:0), EC 1.3.1.9
   H+ + NADH + trans-Tetradec-2-enoyl-[acyl-carrier protein] → Myristoyl-ACP (n-C14:0ACP) + NAD+  (cytoplasm)
   Genes: g.25748.CDS.1424

69. 3-oxoacyl-[acyl-carrier-protein] synthase (n-C16:0), EC 2.3.1.41
   H+ + Malonyl-[acyl-carrier protein] + Myristoyl-ACP (n-C14:0ACP) → 3-Oxohexadecanoyl-[acyl-carrier protein] + acyl carrier protein + CO2  (cytoplasm)
   Genes: (g.25748.CDS.2557 or g.25748.CDS.4059) and (g.25748.CDS.3997 or g.25748.CDS.2708)

70. 3-oxoacyl-[acyl-carrier-protein] reductase (n-C16:0), EC 1.1.1.100
   3-Oxohexadecanoyl-[acyl-carrier protein] + H+ + NADPH ⇌ R-3-hydroxypalmitoyl-[acyl-carrier protein] + NADP+  (cytoplasm)
   Genes: g.25748.CDS.768 or g.25748.CDS.2510 or g.25748.CDS.626 or g.25748.CDS.4037 or g.25748.CDS.1890 or g.25748.CDS.95 or g.25748.CDS.1567 or g.25748.CDS.3572 or g.25748.CDS.219 or g.25748.CDS.846 or g.25748.CDS.3184 or g.25748.CDS.1081

71. 14-methyl-trans-pentadec-2-enoyl-ACPNAD+ oxidoreductase (A-specific), EC 1.3.1.9
   14-methyl-trans-pentadec-2-enoyl-ACP + H+ + NADH → 14-methyl-pentadecanoyl-ACP + NAD+  (cytoplasm)
   Genes: g.25748.CDS.1424

72. enoyl-[acyl-carrier-protein] reductase (NADH) (n-C16:0), EC 1.3.1.9
   H+ + NADH + trans-Hexadec-2-enoyl-[acyl-carrier protein] → NAD+ + Palmitoyl-ACP (n-C16:0ACP)  (cytoplasm)
   Genes: g.25748.CDS.1424

73. 3-oxoacyl-[acyl-carrier-protein] synthase (n-C18:0), EC 2.3.1.41
   H+ + Malonyl-[acyl-carrier protein] + Palmitoyl-ACP (n-C16:0ACP) → 3-Oxooctadecanoyl-[acyl-carrier protein] + acyl carrier protein + CO2  (cytoplasm)
   Genes: (g.25748.CDS.4059 or g.25748.CDS.2557) and (g.25748.CDS.3997 or g.25748.CDS.2708)

74. 3-oxoacyl-[acyl-carrier-protein] reductase (n-C18:0), EC 1.1.1.100
   3-Oxooctadecanoyl-[acyl-carrier protein] + H+ + NADPH ⇌ (R)-3-Hydroxyoctadecanoyl-[acyl-carrier protein] + NADP+  (cytoplasm)
   Genes: g.25748.CDS.1081 or g.25748.CDS.3184 or g.25748.CDS.219 or g.25748.CDS.846 or g.25748.CDS.2510 or g.25748.CDS.768 or g.25748.CDS.626 or g.25748.CDS.4037 or g.25748.CDS.1890 or g.25748.CDS.3572 or g.25748.CDS.95 or g.25748.CDS.1567

75. enoyl-[acyl-carrier-protein] reductase (NADH) (n-C18:0), EC 1.3.1.9
   H+ + NADH + trans-octadec-2-enoyl-[acyl-carrier protein] → NAD+ + Octadecanoyl-ACP (n-C18:0ACP)  (cytoplasm)
   Genes: g.25748.CDS.1424

76. enoyl-[acyl-carrier-protein] reductase (NADH) (n-C4:0), EC 1.3.1.9
   But-2-enoyl-[acyl-carrier protein] + H+ + NADH → Butyryl-ACP (n-C4:0ACP) + NAD+  (cytoplasm)
   Genes: g.25748.CDS.1424

77. 3-oxoacyl-[acyl-carrier-protein] synthase (n-C6:0), EC 2.3.1.41
   Butyryl-ACP (n-C4:0ACP) + H+ + Malonyl-[acyl-carrier protein] → 3-Oxohexanoyl-[acyl-carrier protein] + acyl carrier protein + CO2  (cytoplasm)
   Genes: (g.25748.CDS.3997 or g.25748.CDS.2708) and (g.25748.CDS.2557 or g.25748.CDS.4059)

78. 3-oxoacyl-[acyl-carrier-protein] reductase (n-C6:0), EC 1.1.1.100
   3-Oxohexanoyl-[acyl-carrier protein] + H+ + NADPH ⇌ (R)-3-Hydroxyhexanoyl-[acyl-carrier protein] + NADP+  (cytoplasm)
   Genes: g.25748.CDS.1890 or g.25748.CDS.4037 or g.25748.CDS.95 or g.25748.CDS.3572 or g.25748.CDS.1567 or g.25748.CDS.768 or g.25748.CDS.2510 or g.25748.CDS.626 or g.25748.CDS.219 or g.25748.CDS.846 or g.25748.CDS.3184 or g.25748.CDS.1081

79. 4-methyl-trans-pent-2-enoyl-ACPNAD+ oxidoreductase (A-specific), EC 1.3.1.9
   4-methyl-trans-pent-2-enoyl-ACP + H+ + NADH → 4-methyl-pentanoyl-ACP + NAD+  (cytoplasm)
   Genes: g.25748.CDS.1424

80. 4-methyl-pentanoyl-ACPmalonyl-[acyl-carrier-protein] C-acyltransferase (decarboxylating), EC 2.3.1.41
   4-methyl-pentanoyl-ACP + H+ + Malonyl-[acyl-carrier protein] → 6-methyl-3-oxo-heptanoyl-ACP + acyl carrier protein + CO2  (cytoplasm)
   Genes: (g.25748.CDS.2557 or g.25748.CDS.4059) and (g.25748.CDS.2708 or g.25748.CDS.3997)

81. 6-methyl-3-oxo-heptanoyl-ACPNADP+ oxidoreductase, EC 1.1.1.100
   6-methyl-3-oxo-heptanoyl-ACP + H+ + NADPH ⇌ 6-methyl-3-hydroxy-heptanoyl-ACP + NADP+  (cytoplasm)
   Genes: g.25748.CDS.3184 or g.25748.CDS.1081 or g.25748.CDS.626 or g.25748.CDS.2510 or g.25748.CDS.768 or g.25748.CDS.4037 or g.25748.CDS.1890 or g.25748.CDS.95 or g.25748.CDS.1567 or g.25748.CDS.3572 or g.25748.CDS.219 or g.25748.CDS.846

82. enoyl-[acyl-carrier-protein] reductase (NADH) (n-C6:0), EC 1.3.1.9
   H+ + NADH + trans-Hex-2-enoyl-[acyl-carrier protein] → Hexanoyl-ACP (n-C6:0ACP) + NAD+  (cytoplasm)
   Genes: g.25748.CDS.1424

83. 3-oxoacyl-[acyl-carrier-protein] synthase (n-C8:0), EC 2.3.1.41
   H+ + Hexanoyl-ACP (n-C6:0ACP) + Malonyl-[acyl-carrier protein] → 3-Oxooctanoyl-[acyl-carrier protein] + acyl carrier protein + CO2  (cytoplasm)
   Genes: (g.25748.CDS.2708 or g.25748.CDS.3997) and (g.25748.CDS.4059 or g.25748.CDS.2557)

84. 3-oxoacyl-[acyl-carrier-protein] reductase (n-C8:0), EC 1.1.1.100
   3-Oxooctanoyl-[acyl-carrier protein] + H+ + NADPH ⇌ (R)-3-Hydroxyoctanoyl-[acyl-carrier protein] + NADP+  (cytoplasm)
   Genes: g.25748.CDS.1081 or g.25748.CDS.3184 or g.25748.CDS.846 or g.25748.CDS.219 or g.25748.CDS.1567 or g.25748.CDS.95 or g.25748.CDS.3572 or g.25748.CDS.4037 or g.25748.CDS.1890 or g.25748.CDS.768 or g.25748.CDS.2510 or g.25748.CDS.626

85. 6-methyl-trans-hept-2-enoyl-ACPNAD+ oxidoreductase (A-specific), EC 1.3.1.9
   6-methyl-trans-hept-2-enoyl-ACP + H+ + NADH → 6-methyl-heptanoyl-ACP + NAD+  (cytoplasm)
   Genes: g.25748.CDS.1424

86. 6-methyl-heptanoyl-ACPmalonyl-[acyl-carrier-protein] C-acyltransferase (decarboxylating), EC 2.3.1.41
   6-methyl-heptanoyl-ACP + H+ + Malonyl-[acyl-carrier protein] → 8-methyl-3-oxo-nonanoyl-ACP + acyl carrier protein + CO2  (cytoplasm)
   Genes: (g.25748.CDS.3997 or g.25748.CDS.2708) and (g.25748.CDS.4059 or g.25748.CDS.2557)

87. 8-methyl-3-oxo-nonanoyl-ACPNADP+ oxidoreductase, EC 1.1.1.100
   8-methyl-3-oxo-nonanoyl-ACP + H+ + NADPH ⇌ 8-methyl-3-hydroxy-nonanoyl-ACP + NADP+  (cytoplasm)
   Genes: g.25748.CDS.219 or g.25748.CDS.846 or g.25748.CDS.1890 or g.25748.CDS.4037 or g.25748.CDS.1567 or g.25748.CDS.95 or g.25748.CDS.3572 or g.25748.CDS.768 or g.25748.CDS.2510 or g.25748.CDS.626 or g.25748.CDS.1081 or g.25748.CDS.3184

88. enoyl-[acyl-carrier-protein] reductase (NADH) (n-C8:0), EC 1.3.1.9
   H+ + NADH + trans-Oct-2-enoyl-[acyl-carrier protein] → NAD+ + Octanoyl-ACP (n-C8:0ACP)  (cytoplasm)
   Genes: g.25748.CDS.1424

89. 3-oxoacyl-[acyl-carrier-protein] synthase (n-C10:0), EC 2.3.1.41
   H+ + Malonyl-[acyl-carrier protein] + Octanoyl-ACP (n-C8:0ACP) → 3-Oxodecanoyl-[acyl-carrier protein] + acyl carrier protein + CO2  (cytoplasm)
   Genes: (g.25748.CDS.2708 or g.25748.CDS.3997) and (g.25748.CDS.4059 or g.25748.CDS.2557)

90. 3-oxoacyl-[acyl-carrier-protein] reductase (n-C10:0), EC 1.1.1.100
   3-Oxodecanoyl-[acyl-carrier protein] + H+ + NADPH ⇌ (R)-3-Hydroxydecanoyl-[acyl-carrier protein] + NADP+  (cytoplasm)
   Genes: g.25748.CDS.4037 or g.25748.CDS.1890 or g.25748.CDS.1567 or g.25748.CDS.95 or g.25748.CDS.3572 or g.25748.CDS.2510 or g.25748.CDS.626 or g.25748.CDS.768 or g.25748.CDS.219 or g.25748.CDS.846 or g.25748.CDS.3184 or g.25748.CDS.1081

91. 8-methyl-trans-non-2-enoyl-ACPNAD+ oxidoreductase (A-specific), EC 1.3.1.9
   8-methyl-trans-non-2-enoyl-ACP + H+ + NADH → 8-methyl-nonanoyl-ACP + NAD+  (cytoplasm)
   Genes: g.25748.CDS.1424

92. 8-methyl-nonanoyl-ACPmalonyl-[acyl-carrier-protein] C-acyltransferase (decarboxylating), EC 2.3.1.41
   8-methyl-nonanoyl-ACP + H+ + Malonyl-[acyl-carrier protein] → 10-methyl-3-oxo-undecanoyl-ACP + acyl carrier protein + CO2  (cytoplasm)
   Genes: (g.25748.CDS.2708 or g.25748.CDS.3997) and (g.25748.CDS.2557 or g.25748.CDS.4059)

93. 10-methyl-3-oxo-undecanoyl-ACPNADP+ oxidoreductase, EC 1.1.1.100
   10-methyl-3-oxo-undecanoyl-ACP + H+ + NADPH ⇌ 10-methyl-3-hydroxy-undecanoyl-ACP + NADP+  (cytoplasm)
   Genes: g.25748.CDS.3184 or g.25748.CDS.1081 or g.25748.CDS.4037 or g.25748.CDS.1890 or g.25748.CDS.1567 or g.25748.CDS.95 or g.25748.CDS.3572 or g.25748.CDS.2510 or g.25748.CDS.626 or g.25748.CDS.768 or g.25748.CDS.219 or g.25748.CDS.846

94. 3-hydroxyacyl-CoA dehydratase (3-hydroxyisobutyryl-CoA), EC 4.2.1.17
   2-Methylprop-2-enoyl-CoA + H2O → (S)-3-Hydroxyisobutyryl-CoA  (cytoplasm)
   Genes: g.25748.CDS.2702 or g.25748.CDS.3612 or g.25748.CDS.3829 or g.25748.CDS.2116

95. 3-hydroxyacyl-CoA ((R)-3-hydroxybutanoyl-CoA), EC 4.2.1.55
   (R)-3-hydroxybutanoyl-CoA(4-) ⇌ crotonoyl-CoA(4-) + H2O  (cytoplasm)
   Genes: g.25748.CDS.2961

96. 3-hydroxyacyl-CoA dehydratase (3-hydroxybutanoyl-CoA), EC 4.2.1.17
   (S)-3-hydroxybutanoyl-CoA(4-) ⇌ crotonoyl-CoA(4-) + H2O  (cytoplasm)
   Genes: g.25748.CDS.2702 or g.25748.CDS.3612 or g.25748.CDS.3829 or g.25748.CDS.2116

97. 2-Methylprop-2-enoyl-CoA (2-Methylbut-2-enoyl-CoA), EC 4.2.1.17
   2-methylcrotonoyl-CoA(4-) + H2O ⇌ (2S,3S)-3-hydroxy-2-methylbutanoyl-CoA(4-)  (cytoplasm)
   Genes: g.25748.CDS.2116 or g.25748.CDS.3829 or g.25748.CDS.3612 or g.25748.CDS.2702 or g.25748.CDS.3265

98. 3-hydroxyacyl-CoA dehydrogenase (2-Methylacetoacetyl-CoA), EC 1.1.1.35
   (2S,3S)-3-hydroxy-2-methylbutanoyl-CoA(4-) + NAD+ ⇌ 2-methylacetoacetyl-CoA(4-) + H+ + NADH  (cytoplasm)
   Genes: ((g.25748.CDS.3283 or g.25748.CDS.3265) and g.25748.CDS.3265) or g.25748.CDS.3283 or g.25748.CDS.3265

99. fatty-acid--CoA ligase (tetradecanoate)
   ATP + CoA + tetradecanoate (n-C14:0) ⇌ AMP + Diphosphate + Tetradecanoyl-CoA (n-C14:0CoA)  (cytoplasm)
   Genes: g.25748.CDS.2072 or g.25748.CDS.2809 or g.25748.CDS.3485 or g.25748.CDS.2873 or g.25748.CDS.4130 or g.25748.CDS.3203 or g.25748.CDS.3039 or g.25748.CDS.1993

100. C160 Fatty Acid Activation, EC 6.2.1.3
   ATP + CoA + Hexadecanoate (n-C16:0) → AMP + Palmitoyl-CoA (n-C16:0CoA) + Diphosphate  (cytoplasm)
   Genes: g.25748.CDS.1993 or g.25748.CDS.3039 or g.25748.CDS.3203 or g.25748.CDS.4130 or g.25748.CDS.3485 or g.25748.CDS.2873 or g.25748.CDS.2809 or g.25748.CDS.2072 or g.25748.CDS.1993

101. Fatty-Acid- Coenzyme A Ligase (Hexadecenoate)
   ATP + CoA + Hexadecenoate (n-C16:1) ⇌ AMP + Hexadecenoyl-CoA (n-C16:1CoA) + Diphosphate  (cytoplasm)
   Genes: g.25748.CDS.3203 or g.25748.CDS.3039 or g.25748.CDS.1993 or g.25748.CDS.4130 or g.25748.CDS.2809 or g.25748.CDS.3485 or g.25748.CDS.2873 or g.25748.CDS.2072

102. C180 Fatty Acid Activation, EC 6.2.1.3
   ATP + CoA + octadecanoate (n-C18:0) → AMP + Diphosphate + Stearoyl-CoA (n-C18:0CoA)  (cytoplasm)
   Genes: g.25748.CDS.2809 or g.25748.CDS.3485 or g.25748.CDS.2873 or g.25748.CDS.2072 or g.25748.CDS.3039 or g.25748.CDS.3203 or g.25748.CDS.1993 or g.25748.CDS.4130

103. C181 Fatty Acid Activation, EC 6.2.1.3
   ATP + CoA + octadecenoate (n-C18:1) → AMP + Octadecenoyl-CoA (n-C18:1CoA) + Diphosphate  (cytoplasm)
   Genes: g.25748.CDS.4130 or g.25748.CDS.1993 or g.25748.CDS.3203 or g.25748.CDS.3039 or g.25748.CDS.2072 or g.25748.CDS.3485 or g.25748.CDS.2873 or g.25748.CDS.2809

104. fatty-acid--CoA ligase (ANTEISO15), EC 6.2.1.3
   ATP + CoA + Fatty acid (Anteiso-C15:0) ⇌ fa4coa,Anteiso-C15:0 CoA Anteisopentadecanoyl-CoA + AMP + Diphosphate  (cytoplasm)
   Genes: g.25748.CDS.2072 or g.25748.CDS.3485 or g.25748.CDS.2873 or g.25748.CDS.2809 or g.25748.CDS.4130 or g.25748.CDS.1993 or g.25748.CDS.3039 or g.25748.CDS.3203

105. fatty-acid--CoA ligase (ANTEISO17), EC 6.2.1.3
   ATP + CoA + Fatty acid (Anteiso-C17:0) ⇌ fa12coa,Anteiso-C17:0 CoA Anteisoheptadecanoyl-CoA + AMP + Diphosphate  (cytoplasm)
   Genes: g.25748.CDS.2809 or g.25748.CDS.3485 or g.25748.CDS.2873 or g.25748.CDS.2072 or g.25748.CDS.3203 or g.25748.CDS.3039 or g.25748.CDS.1993 or g.25748.CDS.4130

106. fatty-acid--CoA ligase (ISO14), EC 6.2.1.3
   ATP + CoA + Fatty acid (Iso-C14:0) ⇌ AMP + fa1coa,Iso-C14:0 CoA Isotetradecanoyl-CoA + Diphosphate  (cytoplasm)
   Genes: g.25748.CDS.2072 or g.25748.CDS.2809 or g.25748.CDS.3485 or g.25748.CDS.2873 or g.25748.CDS.4130 or g.25748.CDS.3203 or g.25748.CDS.3039 or g.25748.CDS.1993

107. fatty-acid--CoA ligase (ISO15), EC 6.2.1.3
   ATP + CoA + Fatty acid (Iso-C15:0) ⇌ AMP + fa3coa,Iso-C15:0 CoA Isopentadecanoyl-CoA + Diphosphate  (cytoplasm)
   Genes: g.25748.CDS.2072 or g.25748.CDS.2873 or g.25748.CDS.3485 or g.25748.CDS.2809 or g.25748.CDS.4130 or g.25748.CDS.1993 or g.25748.CDS.3203 or g.25748.CDS.3039

108. fatty-acid--CoA ligase (ISO16), EC 6.2.1.3
   ATP + CoA + Fatty acid (iso-C16:0) ⇌ AMP + fa6coa,Iso-C16:0 CoA Isohexadecanoyl-CoA + Diphosphate  (cytoplasm)
   Genes: g.25748.CDS.4130 or g.25748.CDS.1993 or g.25748.CDS.3203 or g.25748.CDS.3039 or g.25748.CDS.2072 or g.25748.CDS.3485 or g.25748.CDS.2873 or g.25748.CDS.2809

109. fatty-acid--CoA ligase (ISO17), EC 6.2.1.3
   ATP + CoA + Fatty acid (Iso-C17:0) ⇌ AMP + fa11coa, Iso-C17:0 CoA Isoheptadecanoyl-CoA + Diphosphate  (cytoplasm)
   Genes: g.25748.CDS.2072 or g.25748.CDS.2809 or g.25748.CDS.3485 or g.25748.CDS.2873 or g.25748.CDS.4130 or g.25748.CDS.3203 or g.25748.CDS.3039 or g.25748.CDS.1993

110. 3-hydroxyacyl-CoA dehydrogenase (acetoacetyl-CoA), EC 1.1.1.35
   Acetoacetyl-CoA + H+ + NADH ⇌ (S)-3-hydroxybutanoyl-CoA(4-) + NAD+  (cytoplasm)
   Genes: (g.25748.CDS.3265 and (g.25748.CDS.3265 or g.25748.CDS.3283)) or g.25748.CDS.3265 or g.25748.CDS.3283

111. 3-hydroxyacyl-CoA dehydrogenase (3-oxohexanoyl-CoA), EC 1.1.1.35
   3-Oxohexanoyl-CoA + H+ + NADH ⇌ (S)-3-Hydroxyhexanoyl-CoA + NAD+  (cytoplasm)
   Genes: ((g.25748.CDS.3283 or g.25748.CDS.3265) and g.25748.CDS.3265) or g.25748.CDS.3283 or g.25748.CDS.3265

112. 3-hydroxyacyl-CoA dehydrogenase (3-oxooctanoyl-CoA), EC 1.1.1.35
   3-Oxooctanoyl-CoA + H+ + NADH ⇌ (S)-3-Hydroxyoctanoyl-CoA + NAD+  (cytoplasm)
   Genes: ((g.25748.CDS.3283 or g.25748.CDS.3265) and g.25748.CDS.3265) or g.25748.CDS.3283 or g.25748.CDS.3265

113. 3-hydroxyacyl-CoA dehydratase (3-hydroxyoctanoyl-CoA), EC 4.2.1.17
   (S)-3-Hydroxyoctanoyl-CoA ⇌ H2O + trans-Oct-2-enoyl-CoA  (cytoplasm)
   Genes: g.25748.CDS.2702 or g.25748.CDS.3612 or g.25748.CDS.3829 or g.25748.CDS.2116

114. 3-hydroxyacyl-CoA dehydrogenase (3-oxodecanoyl-CoA), EC 1.1.1.35
   3-Oxodecanoyl-CoA + H+ + NADH ⇌ (S)-3-Hydroxydecanoyl-CoA + NAD+  (cytoplasm)
   Genes: (g.25748.CDS.3265 and (g.25748.CDS.3283 or g.25748.CDS.3265)) or g.25748.CDS.3265 or g.25748.CDS.3283

115. 3-hydroxyacyl-CoA dehydratase (3-hydroxydecanoyl-CoA), EC 4.2.1.17
   (S)-3-Hydroxydecanoyl-CoA ⇌ trans-Dec-2-enoyl-CoA + H2O  (cytoplasm)
   Genes: g.25748.CDS.2702 or g.25748.CDS.3612 or g.25748.CDS.3829 or g.25748.CDS.2116

116. 3-hydroxyacyl-CoA dehydrogenase (3-oxododecanoyl-CoA), EC 1.1.1.35
   3-Oxododecanoyl-CoA + H+ + NADH ⇌ (S)-3-Hydroxydodecanoyl-CoA + NAD+  (cytoplasm)
   Genes: ((g.25748.CDS.3283 or g.25748.CDS.3265) and g.25748.CDS.3265) or g.25748.CDS.3283 or g.25748.CDS.3265

117. 3-hydroxyacyl-CoA dehydratase (3-hydroxydodecanoyl-CoA), EC 4.2.1.17
   (S)-3-Hydroxydodecanoyl-CoA ⇌ trans-Dodec-2-enoyl-CoA + H2O  (cytoplasm)
   Genes: g.25748.CDS.2116 or g.25748.CDS.2702 or g.25748.CDS.3612 or g.25748.CDS.3829

118. 3-hydroxyacyl-CoA dehydrogenase (3-oxotetradecanoyl-CoA), EC 1.1.1.35
   3-Oxotetradecanoyl-CoA + H+ + NADH ⇌ (S)-3-Hydroxytetradecanoyl-CoA + NAD+  (cytoplasm)
   Genes: ((g.25748.CDS.3283 or g.25748.CDS.3265) and g.25748.CDS.3265) or g.25748.CDS.3283 or g.25748.CDS.3265

119. 3-hydroxyacyl-CoA dehydratase (3-hydroxytetradecanoyl-CoA), EC 4.2.1.17
   (S)-3-Hydroxytetradecanoyl-CoA ⇌ H2O + trans-Tetradec-2-enoyl-CoA  (cytoplasm)
   Genes: g.25748.CDS.2116 or g.25748.CDS.3829 or g.25748.CDS.2702 or g.25748.CDS.3612

120. 3-hydroxyacyl-CoA dehydrogenase (3-oxohexadecanoyl-CoA), EC 1.1.1.35
   3-oxopalmitoyl-CoA(4-) + H+ + NADH ⇌ (S)-3-Hydroxyhexadecanoyl-CoA + NAD+  (cytoplasm)
   Genes: (g.25748.CDS.3265 and (g.25748.CDS.3265 or g.25748.CDS.3283)) or g.25748.CDS.3265 or g.25748.CDS.3283

121. 3-hydroxyacyl-CoA dehydratase (3-hydroxyhexadecanoyl-CoA), EC 4.2.1.17
   (S)-3-Hydroxyhexadecanoyl-CoA ⇌ H2O + trans-Hexadec-2-enoyl-CoA  (cytoplasm)
   Genes: g.25748.CDS.2116 or g.25748.CDS.2702 or g.25748.CDS.3612 or g.25748.CDS.3829

122. 3-hydroxyadipyl-CoA dehydrogenase (NADH), EC 1.1.1.35
   (3S)-3-Hydroxyadipyl-CoA + NAD+ → H+ + NADH + 3-Oxoadipyl-CoA  (cytoplasm)
   Genes: ((g.25748.CDS.3265 or g.25748.CDS.3283) and g.25748.CDS.3265) or g.25748.CDS.3265 or g.25748.CDS.3283

123. beta-ketoacyl-ACP synthase, EC 2.3.1.41
   Acetyl-ACP + H+ + Malonyl-[acyl-carrier protein] → acyl carrier protein + Acetoacetyl-ACP + CO2  (cytoplasm)
   Genes: (g.25748.CDS.2708 or g.25748.CDS.3997) and (g.25748.CDS.2557 or g.25748.CDS.4059)

124. 3-oxoacyl-[acyl-carrier-protein] reductase (n-C4:0), EC 1.1.1.100
   Acetoacetyl-ACP + H+ + NADPH ⇌ (3R)-3-Hydroxyacyl-[acyl-carrier protein] + NADP+  (cytoplasm)
   Genes: g.25748.CDS.219 or g.25748.CDS.846 or g.25748.CDS.2510 or g.25748.CDS.626 or g.25748.CDS.768 or g.25748.CDS.1890 or g.25748.CDS.4037 or g.25748.CDS.3572 or g.25748.CDS.95 or g.25748.CDS.1567 or g.25748.CDS.1081 or g.25748.CDS.3184